One subsystem of SRR9274972.asm1 (Gibbons-Lab/2021_microbiome_course_data), a genome-scale metabolic model of an organism or community that the file does not name: 8 reactions and 6 genes.
The model file names no subsystems; reactions are grouped by the subsystem or pathway that their identifiers have in BiGG, VMH, KEGG or MetaCyc, so a group may be only a fragment of its pathway.

1. Alpha amylase, EC 3.2.1.1
   Starch => Dextrin  (extracellular space)
   Genes: k141_19_1

2. Arabinose reductase, EC 1.1.1.2, 1.1.1.21
   L-Arabinose + H+ + NADPH <=> L Arabinitol + NADP+  (cytosol)
   Genes: k141_15_282

3. Beta glucosidase  cellobiose, EC 3.2.1.21, 3.2.1.74
   Cellobiose + H2O => 2 D-Glucose  (extracellular space)
   Genes: k141_27_85

4. Gluconokinase, EC 2.7.1.12
   ATP + D Gluconate <=> 6-Phospho-D-gluconate + ADP + H+  (cytosol)

5. Methyl cis aconitase
   2-Methylcitrate <=> Methylisocitrate  (cytosol)

6. Maltodextrin glucosidase  dextrin
   Dextrin + 2 H2O => 2 D-Glucose  (cytosol)
   Genes: k141_9_3

7. Salicin 6 phosphate glucohydrolase, EC 3.2.1.86
   H2O + Salicin 6-phosphate => 2 Hydroxymethyl phenol + D-Glucose 6-phosphate  (cytosol)
   Genes: k141_27_109

8. Tartrate decarboxylase, EC 4.1.1.73
   H+ + L-tartrate => CO2 + (R)-Glycerate  (cytosol)
   Genes: k141_21_45

Subsystem: Carbohydrates and related molecules